AGORA2 Vibrio mimicus SX 4: genome-scale metabolic model of Vibrio mimicus SX 4 (version 2.01)
AGORA2 reconstructs the metabolism of human-associated microbes: drafts from KBase/ModelSEED refined with the DEMETER pipeline (Heinken et al. 2023, PMID 36658342).

The model has 1844 reactions, 1802 metabolites and 1159 genes. Metabolites by compartment: cytosol 1530, extracellular space 136, periplasm 136.

Subsystems (reactions, genes):
- Transport, periplasmatic: 273, 0
- Glycerophospholipid metabolism: 192, 64
- Exchange/demand reaction: 143, 113
- Fatty acid synthesis: 115, 19
- Nucleotide interconversion: 71, 70
- Xenobiotics metabolism: 42, 41
- Glycolysis/gluconeogenesis: 35, 69
- Arginine and proline metabolism: 32, 50
- Valine, leucine, and isoleucine metabolism: 30, 36
- Lipopolysaccharide biosynthesis: 30, 24
- Cell wall biosynthesis: 29, 32
- Methionine and cysteine metabolism: 27, 38
- Folate metabolism: 27, 33
- Pyruvate metabolism: 26, 48
- Flavonoid, isoflavonoid, and polyphenol metabolism: 25, 21
- Glycine, serine, alanine, and threonine metabolism: 24, 52
- Pyrimidine synthesis: 23, 34
- Ubiquinone and other terpenoid-quinone biosynthesis: 22, 22
- Citric acid cycle: 22, 34
- Aminosugar metabolism: 22, 48
- Pentose phosphate pathway: 21, 32
- Pentose and glucuronate interconversions: 20, 26
- Fatty acid oxidation: 20, 21
- Vitamin B12 metabolism: 19, 16
- NAD metabolism: 19, 28
- Terpenoid backbone biosynthesis: 19, 18
- Peptide metabolism: 18, 7
- Histidine metabolism: 18, 32
- Tryptophan metabolism: 17, 29
- Fructose and mannose metabolism: 17, 33
- Reactions with no subsystem: 17, 12
- Phenylalanine metabolism: 17, 28
- Tyrosine metabolism: 16, 43
- Starch and sucrose metabolism: 16, 18
- Propanoate metabolism: 15, 37
- Glutathione metabolism: 15, 25
- Lysine metabolism: 15, 21
- Vitamin B6 metabolism: 14, 16
- Miscellaneous: 14, 29
- CoA synthesis: 13, 17
- Pyrimidine catabolism: 13, 16
- Purine catabolism: 13, 16
- Purine synthesis: 13, 22
- Vitamin B2 metabolism: 13, 16
- Glyoxylate and dicarboxylate metabolism: 11, 23
- Alanine and aspartate metabolism: 11, 20
- Glutamate metabolism: 11, 21
- Sulfur metabolism: 10, 17
- Galactose metabolism: 10, 19
- Thiamine metabolism: 9, 12
- Urea cycle: 8, 16
- Heme synthesis: 8, 8
- Inositol phosphate metabolism: 8, 7
- Beta-alanine metabolism: 7, 21
- Biotin metabolism: 7, 11
- Nucleotide sugar metabolism: 6, 10
- N-glycan degradation: 6, 6
- Unassigned: 6, 11
- Plant polysaccharide degradation: 5, 6
- Drug metabolism: 5, 1
- Cholesterol metabolism: 5, 8
- Geraniol degradation: 5, 11
- Toluene degradation: 4, 4
- Aminobenzoate degradation: 4, 6
- Steroid metabolism: 4, 7
- Nucleotide salvage pathway: 4, 6
- Phenylpropanoid biosynthesis: 4, 2
- Tetrahydrobiopterin metabolism: 4, 3
- Squalene and cholesterol synthesis: 4, 6
- O-glycan degradation: 4, 1
- Nitrogen metabolism: 4, 4
- Vitamin A metabolism: 4, 8
- Zeatin biosynthesis: 3, 4
- Butanoate metabolism: 3, 4
- Sphingolipid metabolism: 3, 5
- Bile acid metabolism: 3, 2
- Fatty acid biosynthesis: 3, 2
- Taurine and hypotaurine metabolism: 3, 4
- Others: 3, 6
- ROS detoxification: 3, 8
- Chlorocyclohexane and chlorobenzene degradation: 2, 1
- Benzoate degradation: 2, 2
- Ascorbate and aldarate metabolism: 2, 2
- Atrazine degradation: 2, 4
- Cyanoamino acid metabolism: 2, 5
- Primary amine metabolism: 2, 1
- tRNA Charging: 2, 3
- Histone phosphorylation: 2, 6
- Limonene and pinene degradation: 2, 4
- CoA catabolism: 2, 3
- Selenoamino acid metabolism: 2, 5
- Xylene degradation: 1, 1
- Carbon fixation pathways in prokaryotes: 1, 4
- Phosphonate and phosphinate metabolism: 1, 1
- Ether lipid metabolism: 1, 1
- Stilbene, coumarine and lignin synthesis: 1, 1
- C5-branched dibasic acid metabolism: 1, 4
- Nicotine degradation: 1, 1
- Glycosphingolipid metabolism: 1, 2
- Arachidonic acid metabolism: 1, 1
- Biosynthesis of siderophore group nonribosomal peptides: 1, 3
- Naphthalene degradation: 1, 2
- D-Arginine and D-ornithine metabolism: 1, 2
- Oxalate metabolism: 1, 2
- Aminophosphonate metabolism: 1, 2
- Oxidative phosphorylation: 1, 6
- Carbon fixation in photosynthetic organisms: 1, 1
- Isoquinoline alkaloid biosynthesis: 1, 1
- Bile acid synthesis: 1, 5